Phospholipid Biosynthesis CL(16:1(9Z)/14:0(3-OH)/16:1(9Z)/14:0(3-OH)) (SMP0122160, PW123468)

Organism: Pseudomonas aeruginosa
Category: Metabolite Pathway / Metabolic
Propagated by homology from SMP0001972

Summary:
Phospholipids are membrane components in P. aeruginosa. All phospholipids contain sn-glycerol-3-phosphate esterified with fatty acids at the sn-1 and sn-2 positions. The reaction starts from a glycerone phosphate (dihydroxyacetone phosphate) produced in glycolysis. The glycerone phosphate is transformed into an sn-glycerol 3-phosphate (glycerol 3 phosphate) by NADPH-driven glycerol-3-phosphate dehydrogenase. sn-Glycerol 3-phosphate is transformed to a 1-acyl-sn-glycerol 3-phosphate (lysophosphatidic acid). This can be achieved by an sn-glycerol-3-phosphate acyltransferase that interacts either with a long-chain acyl-CoA or with an acyl-[acp]. The 1-acyl-sn-glycerol 3-phosphate is transformed into a 1,2-diacyl-sn-glycerol 3-phosphate (phosphatidic acid) through a 1-acylglycerol-3-phosphate O-acyltransferase. This compound is then converted into a CPD-diacylglycerol through a CTP phosphatidate cytididyltransferase. CPD-diacylglycerol can be transformed either into an L-1-phosphatidylserine or an L-1-phosphatidylglycerol-phosphate through a phosphatidylserine synthase or a phosphatidylglycerophosphate synthase, respectively. The L-1-phosphatidylserine transforms into L-1-phosphatidylethanolamine through a phosphatidylserine decarboxylase. On the other hand, L-1-phosphatidylglycerol-phosphate gets transformed into an L-1-phosphatidyl-glycerol through a phosphatidylglycerophosphatase. These 2 products combine to produce a cardiolipin and an ethanolamine. The L-1 phosphatidyl-glycerol can also interact with cardiolipin synthase resulting in a glycerol and a cardiolipin.

Reactions:
1. Dihydroxyacetone phosphate + Hydrogen Ion + NADPH => NADP + Glycerol 3-phosphate; catalyst: glycerol-3-phosphate dehydrogenase (aerobic); EC 1.1.1.94
2. Palmitoleyl-CoA + Glycerol 3-phosphate => Coenzyme A + LPA(16:1(9Z)/0:0); catalyst: Glycerol-3-phosphate acyltransferase (plsB)
3. LPA(16:1(9Z)/0:0) + acyl-[acp] => a holo-[acyl-carrier protein] + PA(16:1(9Z)/14:0(3-OH)); EC 2.3.1.51
4. Cytidine triphosphate + Hydrogen Ion + PA(16:1(9Z)/14:0(3-OH)) => CDP-DG(16:1(9Z)/14:0(3-OH)) + Pyrophosphate
5. CDP-DG(16:1(9Z)/14:0(3-OH)) + Glycerol 3-phosphate => Cytidine monophosphate + PGP(16:1(9Z)/14:0(3-OH)) + Hydrogen Ion; EC 2.7.8.5
6. Water + PGP(16:1(9Z)/14:0(3-OH)) => PG(16:1(9Z)/14:0(3-OH)) + Phosphate; catalyst: phosphatidylglycerophosphatase
7. 2 PG(16:1(9Z)/14:0(3-OH)) => Glycerol + CL(16:1(9Z)/14:0(3-OH)/16:1(9Z)/14:0(3-OH)); catalyst: cardiolipin synthase (clsA)
8. L-Serine + CDP-DG(16:1(9Z)/14:0(3-OH)) => Cytidine monophosphate + Hydrogen Ion + PS(16:1(9Z)/14:0(3-OH))
9. Hydrogen Ion + PS(16:1(9Z)/14:0(3-OH)) => PE(16:1(9Z)/14:0(3-OH)) + Carbon dioxide; catalyst: Phosphatidylserine decarboxylase proenzyme (psd)
10. PE(16:1(9Z)/14:0(3-OH)) + PG(16:1(9Z)/14:0(3-OH)) => Ethanolamine + CL(16:1(9Z)/14:0(3-OH)/16:1(9Z)/14:0(3-OH))
11. LPA(16:1(9Z)/0:0) + 3-Hydroxytetradecanoyl-CoA => Coenzyme A + PA(16:1(9Z)/14:0(3-OH))
12. acyl-[acp] + Glycerol 3-phosphate => a holo-[acyl-carrier protein] + LPA(16:1(9Z)/0:0); catalyst: Glycerol-3-phosphate acyltransferase (plsB); EC 2.3.1.15

Linked pathways:
Glycolysis and Pyruvate Dehydrogenase (SMP0000807) via Dihydroxyacetone phosphate

Proteins:
Cardiolipin synthase A (clsA, B7V5T6); acyl-[acp]; Phosphatidylserine decarboxylase proenzyme (psd, A6VD70); Glycerol-3-phosphate acyltransferase (plsB, B7V2U0)

Metabolites:
3-Hydroxytetradecanoyl-CoA; CDP-DG(16:1(9Z)/14:0(3-OH)); CL(16:1(9Z)/14:0(3-OH)/16:1(9Z)/14:0(3-OH)); Carbon dioxide; Coenzyme A; Cytidine monophosphate; Cytidine triphosphate; Dihydroxyacetone phosphate; Ethanolamine; Glycerol; Glycerol 3-phosphate; Hydrogen Ion; L-Serine; LPA(16:1(9Z)/0:0); NADP; NADPH; PA(16:1(9Z)/14:0(3-OH)); PE(16:1(9Z)/14:0(3-OH)); PG(16:1(9Z)/14:0(3-OH)); PGP(16:1(9Z)/14:0(3-OH)); PS(16:1(9Z)/14:0(3-OH)); Palmitoleyl-CoA; Phosphate; Pyrophosphate; Water; a holo-[acyl-carrier protein]

References:
PMID 17038190, PMID 28767643, PMID 8654980, PMID 10984043, PMID 19047519